NT5006 (franciscozorrilla/melanie_screen_GEMs): Nucleotides and nucleic acids
Organism: an organism or community that the file does not name
6 reactions and 2 genes.
The model file names no subsystems; reactions are grouped by the subsystem or pathway that their identifiers have in BiGG, VMH, KEGG or MetaCyc, so a group may be only a fragment of its pathway.

- GTP + NAD+ => GDP + H+ + NADP+ in the cytosol. NAD kinase  GTP (EC 2.7.1.23), encoded by NZ_CP068170_1_1948.
- DATP + NAD+ => DADP + H+ + NADP+ in the cytosol. NAD kinase  dATP (EC 2.7.1.23), encoded by NZ_CP068170_1_1948.
- DGTP + NAD+ => DGDP + H+ + NADP+ in the cytosol. NAD kinase  dGTP (EC 2.7.1.23), encoded by NZ_CP068170_1_1948.
- DCTP + NAD+ => DCDP + H+ + NADP+ in the cytosol. NAD kinase  dCTP (EC 2.7.1.23), encoded by NZ_CP068170_1_1948.
- DTTP + NAD+ => DTDP + H+ + NADP+ in the cytosol. NAD kinase  dTTP (EC 2.7.1.23), encoded by NZ_CP068170_1_1948.
- ATP + 2-(Formamido)-N1-(5-phospho-D-ribosyl)acetamidine => ADP + 5-amino-1-(5-phospho-D-ribosyl)imidazole + H+ + Phosphate in the cytosol. Phosphoribosylaminoimidazole synthetase (EC 6.3.3.1), encoded by NZ_CP068170_1_842.